One subsystem of EMBL GEMs Acidobacterium capsulatum ATCC 51196, a genome-scale metabolic model of Acidobacterium capsulatum ATCC 51196: 10 reactions and 7 genes.
The model file names no subsystems; reactions are grouped by the subsystem or pathway that their identifiers have in BiGG, VMH, KEGG or MetaCyc, so a group may be only a fragment of its pathway.

1. Acetate kinase, EC 2.7.2.15
   Acetate + ATP ⇌ Acetyl phosphate + ADP  (cytosol)
   Genes: WP_015897330.1

2. Phosphotransacetylase, EC 2.3.1.8
   Acetyl-CoA + Phosphate ⇌ Acetyl phosphate + CoA  (cytosol)
   Genes: WP_012680873.1

3. Acetyl-CoA synthetase, EC 6.2.1.1
   Acetate + ATP + CoA → Acetyl-CoA + AMP + Diphosphate  (cytosol)
   Genes: WP_015897870.1

4. D-Lactaldehyde NAD+ oxidoreductase (glutathione-formylating)
   Reduced glutathione + D-Lactaldehyde + NAD+ ⇌ H+ + (R)-S-Lactoylglutathione + NADH  (cytosol)

5. D-lactate dehydrogenase, EC 1.1.1.28
   D-Lactate + NAD+ ⇌ H+ + NADH + Pyruvate  (cytosol)

6. Pyruvate synthase
   CoA + 2 Flavodoxin semi oxidized + Pyruvate → Acetyl-CoA + CO2 + 2 Flavodoxin reduced + H+  (cytosol)
   Genes: WP_015897750.1

7. Pyruvate Oxidase (2)
   H+ + H2O + 1.5 O2 + Phosphate + Pyruvate → Acetyl phosphate + CO2 + 2 Hydrogen peroxide  (cytosol)
   Genes: WP_015898137.1

8. Oxaloacetate decarboxylase, EC 4.1.1.3
   H+ + Oxaloacetate → CO2 + Pyruvate  (cytosol)
   Genes: WP_015897232.1

9. Alcohol dehydrogenase  reverse rxn  acetaldehyde   ethanol, EC 1.1.1.71
   Acetaldehyde + H+ + NADH → Ethanol + NAD+  (cytosol)
   Genes: WP_041839707.1

10. Alcohol dehydrogenase (ethanol), EC 1.1.1.71
   Ethanol + NAD+ ⇌ Acetaldehyde + H+ + NADH  (cytosol)
   Genes: WP_041839707.1

Subsystem: Pyruvate metabolism